One subsystem of Arnold2014_WT_Cntl_Loopless_100140 (HAHerrmann/FluxSamplingCol0Fum2), a genome-scale metabolic model of Arabidopsis thaliana: 5 reactions and 11 genes.

- Oxaloacetate + Glutamate <=> alpha-Ketoglutarate, 2-Oxoglutarate + Aspartate in the cytosol. Asp aminotransferase (EC 2.6.1.1), encoded by ACS12 or ACS10 or ASP4 or ASP2.
- Oxaloacetate + Glutamate => alpha-Ketoglutarate, 2-Oxoglutarate + Aspartate in the chloroplast. Asp aminotransferase (EC 2.6.1.1), encoded by AAT or ASP5. Closed in the default model.
- Oxaloacetate + Glutamate => Aspartate + alpha-Ketoglutarate, 2-Oxoglutarate in the mitochondrion. Asp aminotransferase (EC 2.6.1.1), encoded by ASP3 or ASP1. Closed in the default model.
- Oxaloacetate + Glutamate <=> alpha-Ketoglutarate, 2-Oxoglutarate + Aspartate in the peroxisome. Asp aminotransferase (EC 2.6.1.1), encoded by ASP3.
- Asparagine + H2O, water => Ammonia + Aspartate in the cytosol. Asnase_c (EC 3.5.1.1), encoded by 2*(ASPGA1) and 2*(ASPGB1). Closed in the default model.

Subsystem: aspartate synthesis